Cholesterol metabolism in Salmonella enterica subsp enterica serovar Agona str 08 A 05
Subsystem of AGORA2 Salmonella enterica subsp enterica serovar Agona str 08 A 05, a genome-scale metabolic model of Salmonella enterica subsp enterica serovar Agona str 08 A 05, version 2.01. It holds 5 reactions and 6 genes.

1. Dimethylallyltranstransferase, EC 2.5.1.1
   Dimethylallyl diphosphate + Isopentenyl diphosphate → Geranyl diphosphate + Diphosphate  (cytosol)
   Genes: (WP_001047354.1 or SA08_RS15840) and unknown genes and (SA08_RS08895 or WP_000348074.1)

2. Geranyltranstransferase, EC 2.5.1.10
   Geranyl diphosphate + Isopentenyl diphosphate → Farnesyl diphosphate + Diphosphate  (cytosol)
   Genes: ((WP_000348074.1 or SA08_RS08895) and unknown genes and (SA08_RS15840 or WP_001047354.1)) or (SA08_RS08895 or WP_000348074.1)

3. Farnesyltranstransferase, EC 2.5.1.29
   Farnesyl diphosphate + Isopentenyl diphosphate → 2-trans,6-trans,10-trans-geranylgeranyl diphosphate(3-) + Diphosphate  (cytosol)
   Genes: SA08_RS15840 or WP_001047354.1

4. Farnesyltranstransferase (Trans, Trans, Cis-Geranylgeranyl Diphosphate-Generating), EC 2.5.1.-
   Farnesyl diphosphate + Isopentenyl diphosphate → Diphosphate + trans,trans,cis-Geranylgeranyl diphosphate  (cytosol)
   Genes: SA08_RS26980

5. Squalene epoxidase (nad[c])
   H+ + NADH + O2 + squalene → (S)-2,3-epoxysqualene + H2O + NAD+  (cytosol)
   Genes: WP_000826828.1